Metabolic pathways - Novipirellula sp. SH528
KEGG pathway novi01100
Organism: Novipirellula sp. SH528 (Prokaryotes > Bacteria > Planctomycetota > Novipirellula)
Derived from the reference map by orthology, which does not show that the pathway is active here.
Only part of this genome's gene assignments is listed here.
Class: Pathway map

Glycine cleavage system (module M00621, partly present):
(1) Glycine + Lipoylprotein <=> [Protein]-S8-aminomethyldihydrolipoyllysine + CO2. Reaction R03425.
(2) [Protein]-S8-aminomethyldihydrolipoyllysine + Tetrahydrofolate <=> Dihydrolipoylprotein + 5,10-Methylenetetrahydrofolate + Ammonia (R04125, EC 2.1.2.10). Catalysed by glycine cleavage system T protein (aminomethyltransferase): gcvT (SH528x_006567).
(3) Dihydrolipoylprotein <=> Lipoylprotein. Dihydrolipoylprotein + NAD+ <=> Lipoylprotein + NADH + H+ (R03815, EC 1.8.1.4). Catalysed by dihydrolipoyl dehydrogenase: lpdA (SH528x_000547), lpdA (SH528x_001321).
(4) From the substrate of step 2: Glycine + Tetrahydrofolate <=> Ammonia + 5,10-Methylenetetrahydrofolate. Glycine + Tetrahydrofolate + NAD+ <=> 5,10-Methylenetetrahydrofolate + Ammonia + CO2 + NADH + H+ (R01221, EC 1.4.1.27). Catalysed by dihydrolipoyl dehydrogenase: lpdA; glycine cleavage system T protein (aminomethyltransferase): gcvT.

Further reactions:
* (R)-Methylmalonyl-CoA <=> Succinyl-CoA (R00833, EC 5.4.99.2). Catalysed by methylmalonyl-CoA mutase: scpA (SH528x_004048).
* Succinate <=> Succinyl-CoA. ATP + Succinate + CoA <=> ADP + Orthophosphate + Succinyl-CoA (R00405, EC 6.2.1.5). Catalysed by succinyl-CoA synthetase alpha subunit: sucD (SH528x_001713); succinyl-CoA synthetase beta subunit: sucC (SH528x_001714).
* D-Glyceraldehyde 3-phosphate <=> Glycerone phosphate (R01015, EC 5.3.1.1). Catalysed by triosephosphate isomerase (TIM): tpiA (SH528x_007015).
* 2-(Formamido)-N1-(5'-phosphoribosyl)acetamidine <=> Aminoimidazole ribotide. ATP + 2-(Formamido)-N1-(5'-phosphoribosyl)acetamidine <=> ADP + Orthophosphate + Aminoimidazole ribotide (R04208, EC 6.3.3.1). Catalysed by phosphoribosylformylglycinamidine cyclo-ligase: purM (SH528x_002571).
* Phosphoenolpyruvate <=> Pyruvate. ATP + Pyruvate <=> ADP + Phosphoenolpyruvate (R00200, EC 2.7.1.40). Catalysed by pyruvate kinase: pyk (SH528x_007106).
* 3-(Imidazol-4-yl)-2-oxopropyl phosphate <=> L-Histidinol phosphate. L-Histidinol phosphate + 2-Oxoglutarate <=> 3-(Imidazol-4-yl)-2-oxopropyl phosphate + L-Glutamate (R03243, EC 2.6.1.9). Catalysed by histidinol-phosphate aminotransferase: hisC (SH528x_006777).
* L-Glutamyl-tRNA(Glu) <=> (S)-4-Amino-5-oxopentanoate. L-Glutamyl-tRNA(Glu) + NADPH + H+ <=> (S)-4-Amino-5-oxopentanoate + tRNA(Glu) + NADP+ (R04109, EC 1.2.1.70). Catalysed by glutamyl-tRNA reductase: hemA (SH528x_007443).
* GTP <=> 2,5-Diamino-6-(5-phospho-D-ribosylamino)pyrimidin-4(3H)-one. GTP + 4 H2O <=> Formate + 2,5-Diamino-6-(5-phospho-D-ribosylamino)pyrimidin-4(3H)-one + 2 Orthophosphate (R00425, EC 3.5.4.25). Catalysed by 3,4-dihydroxy 2-butanone 4-phosphate synthase / GTP cyclohydrolase II: ribA (SH528x_001164).
* D-Ribulose 5-phosphate <=> L-3,4-Dihydroxybutan-2-one 4-phosphate. D-Ribulose 5-phosphate <=> L-3,4-Dihydroxybutan-2-one 4-phosphate + Formate (R07281, EC 4.1.99.12). Catalysed by 3,4-dihydroxy 2-butanone 4-phosphate synthase / GTP cyclohydrolase II: ribA.
* Thiamin monophosphate <=> Thiamin diphosphate. ATP + Thiamin monophosphate <=> ADP + Thiamin diphosphate (R00617, EC 2.7.4.16). Catalysed by thiamine-monophosphate kinase: thiL (SH528x_006437).
* (2S,4S)-4-Hydroxy-2,3,4,5-tetrahydrodipicolinate <=> 2,3,4,5-Tetrahydrodipicolinate. 2,3,4,5-Tetrahydrodipicolinate + NAD+ + H2O <=> (2S,4S)-4-Hydroxy-2,3,4,5-tetrahydrodipicolinate + NADH + H+ (R04198, EC 1.17.1.8). Catalysed by 4-hydroxy-tetrahydrodipicolinate reductase: dapB (SH528x_006664).
* (2S,4S)-4-Hydroxy-2,3,4,5-tetrahydrodipicolinate <=> 2,3,4,5-Tetrahydrodipicolinate. 2,3,4,5-Tetrahydrodipicolinate + NADP+ + H2O <=> (2S,4S)-4-Hydroxy-2,3,4,5-tetrahydrodipicolinate + NADPH + H+ (R04199, EC 1.17.1.8). Catalysed by 4-hydroxy-tetrahydrodipicolinate reductase: dapB.
* D-Xylulose <=> D-Xylulose 5-phosphate. ATP + D-Xylulose <=> ADP + D-Xylulose 5-phosphate (R01639, EC 2.7.1.17). Catalysed by xylulokinase: xylB (SH528x_006263).
* Enzyme N6-(dihydrolipoyl)lysine <=> Enzyme N6-(lipoyl)lysine. Enzyme N6-(dihydrolipoyl)lysine + NAD+ <=> Enzyme N6-(lipoyl)lysine + NADH + H+ (R07618, EC 1.8.1.4). Catalysed by dihydrolipoyl dehydrogenase: lpdA.
* N-Acetyl-L-glutamate <=> N-Acetyl-L-glutamate 5-phosphate. ATP + N-Acetyl-L-glutamate <=> ADP + N-Acetyl-L-glutamate 5-phosphate (R02649, EC 2.7.2.8). Catalysed by acetylglutamate kinase: argB (SH528x_001131).
* 7-Carboxy-7-carbaguanine <=> 7-Cyano-7-carbaguanine. 2 ATP + Ammonia + 7-Carboxy-7-carbaguanine <=> 2 AMP + 2 Diphosphate + 7-Cyano-7-carbaguanine (R09978, EC 6.3.4.20). Catalysed by 7-cyano-7-deazaguanine synthase: queC (SH528x_006751).
* Acetyl phosphate <=> Acetyl-CoA. Acetyl-CoA + Orthophosphate <=> CoA + Acetyl phosphate (R00230, EC 2.3.1.8). Catalysed by putative phosphotransacetylase: pduL (SH528x_003096).
* Acetate <=> Acetyl-CoA. ATP + Acetate + CoA <=> AMP + Diphosphate + Acetyl-CoA (R00235, EC 6.2.1.1). Catalysed by acetyl-CoA synthetase: acs (SH528x_000636).
* Orotate + 5-Phospho-alpha-D-ribose 1-diphosphate <=> Orotidine 5'-phosphate. Orotidine 5'-phosphate + Diphosphate <=> Orotate + 5-Phospho-alpha-D-ribose 1-diphosphate (R01870, EC 2.4.2.10). Catalysed by orotate phosphoribosyltransferase: pyrE (SH528x_003116).
* L-Threonine <=> 2-Oxobutanoate. L-Threonine <=> 2-Oxobutanoate + Ammonia (R00996, EC 4.3.1.19). Catalysed by threonine dehydratase: ilvA (SH528x_004591).
* L-Tyrosine <=> 3-(4-Hydroxyphenyl)pyruvate. L-Tyrosine + 2-Oxoglutarate <=> 3-(4-Hydroxyphenyl)pyruvate + L-Glutamate (R00734, EC 2.6.1.9). Catalysed by histidinol-phosphate aminotransferase: hisC.
* L-Serine <=> Pyruvate. L-Serine <=> Pyruvate + Ammonia (R00220, EC 4.3.1.19). Catalysed by threonine dehydratase: ilvA.
* Xanthosine 5'-phosphate <=> GMP. ATP + Xanthosine 5'-phosphate + Ammonia <=> AMP + Diphosphate + GMP (R01230, EC 6.3.5.2). Catalysed by GMP synthase (glutamine-hydrolysing): guaA (SH528x_006002).
* Xanthosine 5'-phosphate <=> GMP. ATP + Xanthosine 5'-phosphate + L-Glutamine + H2O <=> AMP + Diphosphate + GMP + L-Glutamate (R01231, EC 6.3.5.2). Catalysed by GMP synthase (glutamine-hydrolysing): guaA.
* Sulfate <=> Adenylyl sulfate. ATP + Sulfate <=> Diphosphate + Adenylyl sulfate (R00529, EC 2.7.7.4). Catalysed by sulfate adenylyltransferase subunit 2: cysD (SH528x_000722).
* UDP-alpha-D-galactose <=> UDP-glucose. UDP-glucose <=> UDP-alpha-D-galactose (R00291, EC 5.1.3.2). Catalysed by UDP-glucose 4-epimerase: galE (SH528x_006194).
* Phenylpyruvate <=> L-Phenylalanine. L-Phenylalanine + 2-Oxoglutarate <=> Phenylpyruvate + L-Glutamate (R00694, EC 2.6.1.9). Catalysed by histidinol-phosphate aminotransferase: hisC.
* Nitrite <=> Ammonia. Ammonia + 2 H2O + 6 Ferricytochrome c <=> Nitrite + 6 Ferrocytochrome c + 6 H+ (R05712, EC 1.7.2.2). Catalysed by cytochrome c nitrite reductase small subunit: nrfH (SH528x_006785).
* Starch <=> D-Glucose 1-phosphate. Starch + Orthophosphate <=> Amylose + D-Glucose 1-phosphate (R02111, EC 2.4.1.1). Catalysed by 4-alpha-glucanotransferase: malQ (SH528x_002737).
* 2-Oxoadipate <=> Glutaryl-CoA. 2-Oxoadipate + CoA + NAD+ <=> Glutaryl-CoA + CO2 + NADH + H+ (R01933, EC 1.2.1.-). Catalysed by dihydrolipoyl dehydrogenase: lpdA.
* Propanoyl-CoA <=> Propanoyl phosphate. Propanoyl-CoA + Orthophosphate <=> Propanoyl phosphate + CoA (R00921, EC 2.3.1.8). Catalysed by putative phosphotransacetylase: pduL.
* Acetate <=> Acetyl adenylate. ATP + Acetate <=> Diphosphate + Acetyl adenylate (R00316, EC 6.2.1.1). Catalysed by acetyl-CoA synthetase: acs.
* Acetyl adenylate <=> Acetyl-CoA. Acetyl adenylate + CoA <=> AMP + Acetyl-CoA (R00236, EC 6.2.1.1). Catalysed by acetyl-CoA synthetase: acs.
* Pyruvate <=> Acetyl-CoA. Pyruvate + CoA + NAD+ <=> Acetyl-CoA + CO2 + NADH + H+ (R00209, EC 1.2.1.104). Catalysed by dihydrolipoyl dehydrogenase: lpdA.
* Phosphoenolpyruvate <=> Pyruvate. Nucleoside triphosphate + Pyruvate <=> NDP + Phosphoenolpyruvate (R02320, EC 2.7.1.40). Catalysed by pyruvate kinase: pyk.
* 2-Oxoglutarate <=> Succinyl-CoA. 2-Oxoglutarate + CoA + NAD+ <=> Succinyl-CoA + CO2 + NADH + H+ (R08549, EC 1.2.1.105). Catalysed by dihydrolipoyl dehydrogenase: lpdA.
* Itaconate <=> Itaconyl-CoA. ATP + Itaconate + CoA <=> ADP + Orthophosphate + Itaconyl-CoA (R02404, EC 6.2.1.5). Catalysed by succinyl-CoA synthetase alpha subunit: sucD; succinyl-CoA synthetase beta subunit: sucC.
* GDP <=> GTP. GTP + Pyruvate <=> GDP + Phosphoenolpyruvate (R00430, EC 2.7.1.40). Catalysed by pyruvate kinase: pyk.
* Guanine <=> GMP. GMP + Diphosphate <=> Guanine + 5-Phospho-alpha-D-ribose 1-diphosphate (R01229, EC 2.4.2.8). Catalysed by hypoxanthine phosphoribosyltransferase: hpt (SH528x_005982).
* Xanthine <=> Xanthosine 5'-phosphate. Xanthosine 5'-phosphate + Diphosphate <=> Xanthine + 5-Phospho-alpha-D-ribose 1-diphosphate (R02142, EC 2.4.2.8). Catalysed by hypoxanthine phosphoribosyltransferase: hpt.
* dATP <=> dADP. dATP + Pyruvate <=> dADP + Phosphoenolpyruvate (R01138, EC 2.7.1.40). Catalysed by pyruvate kinase: pyk.
* IMP <=> Hypoxanthine. IMP + Diphosphate <=> Hypoxanthine + 5-Phospho-alpha-D-ribose 1-diphosphate (R01132, EC 2.4.2.8). Catalysed by hypoxanthine phosphoribosyltransferase: hpt.
* dGDP <=> dGTP. dGTP + Pyruvate <=> dGDP + Phosphoenolpyruvate (R01858, EC 2.7.1.40). Catalysed by pyruvate kinase: pyk.
* Maltose <=> D-Glucose. Amylose + n D-Glucose <=> n Maltose (R05196, EC 2.4.1.25). Catalysed by 4-alpha-glucanotransferase: malQ.
* Propanoate <=> Propanoyl-CoA. ATP + Propanoate + CoA <=> AMP + Diphosphate + Propanoyl-CoA (R00925, EC 6.2.1.1). Catalysed by acetyl-CoA synthetase: acs.

Modules complete in this genome:
* Isoleucine biosynthesis, threonine => 2-oxobutanoate => isoleucine (M00570)
